Reactions with no subsystem in an organism or community that the file does not name (part 1 of 2)
Subsystem of M_xanthus_model_V3_hdca_ttdca (BondonMickael/M_xanthus-E_coli-Predation), a genome-scale metabolic model of an organism or community that the file does not name. It holds 164 reactions and 208 genes.

- Palmitoyllipoteichoic acid (n=24), linked, unsubstituted + 24 UDP-glucose <=> 24 H+ + Palmitoyllipoteichoic acid (n=24), linked, glucose substituted + 24 UDP in the cytosol. palmitoyl-lipoteichoic acid synthesis (n=24), linked, glucose substituted (EC 2.4.1.52), encoded by MXAN_1030. MetaNetX MNXR136294.
- CoA + Myristoyl-ACP <=> ACP + Myristoyl-CoA in the cytosol. [Acyl-carrier-protein] acetyltransferase [c], encoded by MXAN_4771. MetaNetX MNXR123649.
- CoA + H+ + Octodecanoyl-ACP <=> ACP + strcoa in the cytosol. stearyl-ACP:[acyl-carrier-protein] transferase (EC 2.3.1.3), no gene assigned. MetaNetX MNXR134954.
- 0.00160004 10-Formyltetrahydrofolate + 0.00160004 2-Demethylmenaquinone 8 + 0.00160004 5-Methyltetrahydrofolate + 0.00160004 ACP + 0.00160004 Fe2+ + 0.00160004 fe3 + 0.544167 Protein + 0.0320793 Peptidoglycan polymer (n subunits) + 0.191167 mRNA + 0.0248035 Stearoylcardiolipin (B. subtilis) + 0.00160004 Calomide + 0.00160004 S-Adenosyl-L-methionine + 40 ATP + 0.00160004 Ca2+ + 0.00160004 Cl- + 0.00160004 CoA + 0.00160004 Co2+ + 0.00160004 Cu2+ + 0.0121667 DNA + 0.00160004 FAD + 0.00160004 GSH + 40 H2O + 0.00160004 K+ + 0.0320793 Lauroyl-KDO2-lipid IV(A) + 0.00160004 Mg + 0.00160004 Mn2+ + 0.00160004 Menaquinone 8 + 0.00160004 NAD + 0.00160004 NADP + 0.0248035 phosphatidylethanolamine dioctadecanoyl + 0.0248035 Phosphatidylglycerol dioctadecanoyl + 0.00160004 Heme + 0.00160004 Putrescine + 0.00160004 Pyridoxal phosphate + 0.00160004 Ubiquinone-8 + 0.00160004 Riboflavin + 0.00160004 Siroheme + 0.00160004 Sulfate + 0.00160004 Spermidine + 0.00160004 Tetrahydrofolate + 0.00160004 TPP + 0.0320793 Bactoprenyl diphosphate + 0.00160004 Zn2+ => Biomass + 0.0320793 Peptidoglycan polymer (n-1 subunits) + 40 ADP + 0.00160004 apo-ACP + 0.00160004 Cobinamide + 0.00160004 Dimethylbenzimidazole + 39.0107 H+ + 39.9984 Phosphate in the cytosol. GramNegativeBiomass, no gene assigned.
- Peptidoglycan polymer (n-1 subunits) + Undecaprenyl-diphospho-N-acetylmuramoyl--N-acetylglucosamine-L-ala-D-glu-meso-2-6-diaminopimeloyl-D-ala-D-ala <=> Peptidoglycan polymer (n subunits) + Bactoprenyl diphosphate in the cytosol. Peptidoglycan subunit synthesis, encoded by MXAN_2419 and MXAN_5911 and MXAN_5181. MetaNetX MNXR136199.
- Glycerol-3-phosphate + Myristoyl-CoA => 1-tetradecanoyl-sn-glycerol 3-phosphate + CoA in the cytosol. myristoyl-glycerol-3-phosphate O-acyltransferase (EC 2.3.1.15), encoded by MXAN_3288. MetaNetX MNXR126823.
- all-trans-Heptaprenyl diphosphate + Isopentenyldiphosphate => H+ + Farnesylfarnesylgeraniol + PPi in the cytosol. rxn12008 (EC 2.5.1.-), encoded by MXAN_3678. KEGG R05611; MetaNetX MNXR109713.
- 2 Phosphatidylglycerol dioctadecanoyl <=> Stearoylcardiolipin (B. subtilis) + Glycerol in the cytosol. stearoyl-cardiolipin synthase, encoded by MXAN_6430. MetaNetX MNXR136332.
- 2 Diisoheptadecanoylphosphatidylglycerol <=> Isoheptadecanoylcardiolipin (B. subtilis) + Glycerol in the cytosol. isoheptadecanoyl-cardiolipin synthase, encoded by MXAN_6430. MetaNetX MNXR136333.
- 2 Dianteisoheptadecanoylphosphatidylglycerol <=> Anteisoheptadecanoylcardiolipin (B. subtilis) + Glycerol in the cytosol. anteisoheptadecanoyl-cardiolipin synthase, encoded by MXAN_6430. MetaNetX MNXR136334.
- 2 Phosphatidylglycerol ditetradecanoyl <=> Myristoylcardiolipin (B. subtilis) + Glycerol in the cytosol. myristoyl-cardiolipin synthase, encoded by MXAN_6430. MetaNetX MNXR136331.
- 2 Diisohexadecanoylphosphatidylglycerol <=> Isohexadecanoylcardiolipin (B. subtilis) + Glycerol in the cytosol. isohexadecanoyl-cardiolipin synthase, encoded by MXAN_6430. MetaNetX MNXR136338.
- 2 Diisopentadecanoylphosphatidylglycerol <=> Isopentadecanoylcardiolipin (B. subtilis) + Glycerol in the cytosol. isopentadecanoyl-cardiolipin synthase, encoded by MXAN_6430. MetaNetX MNXR136336.
- 2 Phosphatidylglycerol dihexadecanoyl <=> Palmitoylcardiolipin (B. subtilis) + Glycerol in the cytosol. palmitoyl-cardiolipin synthase, encoded by MXAN_6430. MetaNetX MNXR136330.
- 2 Diisotetradecanoylphosphatidylglycerol <=> Isotetradecanoylcardiolipin (B. subtilis) + Glycerol in the cytosol. isotetradecanoyl-cardiolipin synthase, encoded by MXAN_6430. MetaNetX MNXR136335.
- 2 Dianteisopentadecanoylphosphatidylglycerol <=> Anteisopentadecanoylcardiolipin (B. subtilis) + Glycerol in the cytosol. anteisopentadecanoyl-cardiolipin synthase, encoded by MXAN_6430. MetaNetX MNXR136337.
- 6-methyl-trans-oct-2-enoyl-ACP + H+ + NADH => 6-methyl-octanoyl-ACP + NAD in the cytosol. 6-methyl-trans-oct-2-enoyl-ACP:NAD+ oxidoreductase (A-specific) (EC 1.3.1.0), encoded by MXAN_6034. MetaNetX MNXR134931.
- L-alanylglycine + H2O <=> L-Alanine + Glycine in the cytosol. aminopeptidase (EC 3.4.13.18), encoded by (MXAN_6714 and MXAN_7084) or MXAN_4963 or MXAN_6822 or MXAN_1160 or MXAN_1160. Rhea 36468; MetaNetX MNXR123346.
- ala-L-Thr-L + H2O <=> L-Alanine + L-Threonine in the cytosol. methionyl aminopeptidase [c], encoded by (MXAN_6714 and MXAN_7084) or MXAN_4963 or MXAN_6822 or MXAN_1160 or MXAN_1160. MetaNetX MNXR137144.
- Ala-Gln + H2O <=> L-Alanine + L-Glutamine in the cytosol. aminopeptidase (EC 3.4.13.18), encoded by MXAN_4963 or MXAN_6822. Rhea 37276; MetaNetX MNXR123345.
- 0.759012 L-Alanine + 0.437557 L-Arginine + 0.356206 L-Asparagine + 0.356206 L-Aspartate + 35.595 ATP + 0.135058 L-Cysteine + 0.388589 L-Glutamine + 0.388589 L-Glutamate + 0.904338 Glycine + 27.685 H2O + 0.140587 L-Histidine + 0.428869 L-Isoleucine + 0.665814 L-Leucine + 0.506271 L-Lysine + 0.226677 L-Methionine + 0.274066 L-Phenylalanine + 0.326983 L-Proline + 0.318295 L-Serine + 0.374372 L-Threonine + 0.0837204 L-Tryptophan + 0.21404 L-Tyrosine + 0.624744 L-Valine => Biomass + Protein + 35.595 ADP + 36.794 H+ + 35.595 Phosphate in the cytosol. Protein synthesis, encoded by MXAN_3591 and MXAN_4742 and MXAN_3299 and MXAN_4460 and MXAN_3308 and MXAN_1470 and MXAN_6655 and MXAN_3295 and MXAN_2695 and MXAN_3304 and MXAN_1994 and MXAN_3303 and MXAN_3313 and MXAN_3300 and MXAN_5080 and MXAN_4773 and MXAN_2072 and MXAN_0358 and MXAN_3296 and MXAN_1462 and MXAN_3302 and MXAN_6523 and MXAN_6528 and MXAN_3101 and MXAN_3549 and MXAN_3314 and MXAN_3310 and MXAN_3100 and MXAN_2675 and MXAN_5201 and MXAN_3842 and MXAN_4684 and MXAN_1463 and MXAN_6805 and MXAN_5344 and MXAN_1464 and MXAN_3317 and MXAN_1469 and MXAN_3322 and MXAN_3370 and MXAN_2298 and MXAN_3725 and MXAN_3323 and MXAN_3075 and MXAN_3306 and MXAN_3327 and MXAN_3316 and MXAN_5802 and MXAN_6220 and MXAN_2976 and MXAN_3595 and MXAN_3069 and MXAN_4051 and MXAN_1399 and MXAN_5076 and MXAN_3325 and MXAN_3315 and MXAN_3289 and MXAN_3592 and MXAN_3311 and MXAN_3305 and MXAN_3324 and MXAN_5078 and MXAN_3593 and MXAN_3074 and MXAN_2630 and MXAN_3318 and MXAN_4731 and MXAN_3309 and MXAN_4745 and MXAN_6526 and MXAN_5079 and MXAN_3545 and MXAN_2352 and MXAN_5139 and MXAN_7512 and MXAN_1993 and MXAN_4360 and MXAN_3076 and MXAN_1941 and MXAN_3307 and MXAN_3312 and MXAN_3073 and MXAN_3594 and MXAN_3301 and MXAN_2804. MetaNetX MNXR134852.
- ala-L-glu-L + H2O <=> L-Alanine + L-Glutamate in the cytosol. methionyl aminopeptidase [c], encoded by (MXAN_6714 and MXAN_7084) or MXAN_4963 or MXAN_6822 or MXAN_1160 or MXAN_1160. MetaNetX MNXR137143.
- ala-L-asp-L + H2O <=> L-Alanine + L-Aspartate in the cytosol. aminopeptidase (EC 3.4.13.18), encoded by (MXAN_6714 and MXAN_7084) or MXAN_4963 or MXAN_6822 or MXAN_1160 or MXAN_1160. Rhea 37268; MetaNetX MNXR123344.
- Ala-His + H2O <=> L-Alanine + L-Histidine in the cytosol. aminopeptidase (EC 3.4.13.18), encoded by (MXAN_6714 and MXAN_7084) or MXAN_4963 or MXAN_6822 or MXAN_1160 or MXAN_1160. Rhea 37284; MetaNetX MNXR142490, MNXR123347.
- H2O + H+ + met-L-ala-L <=> L-Alanine + L-Methionine in the cytosol. methionyl aminopeptidase [c], encoded by (MXAN_6714 and MXAN_7084) or MXAN_4963 or MXAN_6822 or MXAN_1160 or MXAN_1160. MetaNetX MNXR137141.
- Gly-Met + H2O <=> Glycine + L-Methionine in the cytosol. aminopeptidase (EC 3.4.13.18), encoded by (MXAN_6714 and MXAN_7084) or MXAN_4963 or MXAN_6822 or MXAN_1160 or MXAN_1160. Rhea 37324; MetaNetX MNXR123343.
- Gly-Tyr + H2O <=> Glycine + L-Tyrosine in the cytosol. Gly-Try aminopeptidase (EC 3.4.11.2), encoded by (MXAN_6714 and MXAN_7084) or MXAN_4963 or MXAN_6822 or MXAN_1160 or MXAN_1160. MetaNetX MNXR129847.
- Gly-Gln + H2O <=> L-Glutamine + Glycine in the cytosol. aminopeptidase (EC 3.4.13.18), encoded by (MXAN_6714 and MXAN_7084) or MXAN_4963 or MXAN_6822 or MXAN_1160 or MXAN_1160. Rhea 37316; MetaNetX MNXR123351.
- Aminoacetaldehyde + H2O + NAD <=> Glycine + 2 H+ + NADH in the cytosol. aldehyde dehydrogenase (aminoacetaldehyde, NAD), encoded by MXAN_0625 and MXAN_6986 and MXAN_2841 and MXAN_7391 and MXAN_5040 and MXAN_0626 and MXAN_2844. Rhea 16186; MetaNetX MNXR95752.
- Gly-Leu + H2O <=> Glycine + L-Leucine in the cytosol. Gly-Leu aminopeptidase (EC 3.4.11.2), encoded by (MXAN_6714 and MXAN_7084) or MXAN_4963 or MXAN_6822 or MXAN_1160 or MXAN_1160. MetaNetX MNXR100349.
- gly-asn-L + H2O <=> L-Asparagine + Glycine in the cytosol. methionyl aminopeptidase [c], encoded by (MXAN_6714 and MXAN_7084) or MXAN_4963 or MXAN_6822 or MXAN_1160 or MXAN_1160. MetaNetX MNXR137145.
- L-3-Cyanoalanine + L-Glutamate + H+ => CO2 + gamma-Glutamyl-3-aminopropiononitrile + H2O in the cytosol. gamma-glutamyltranspeptidase family protein [c] (EC 2.3.2.2), encoded by MXAN_1383. MetaNetX MNXR105362.
- ATP + L-Glutamate + H+ => ADP + L-Glutamyl 1-phosphate in the cytosol. ATP:L-glutamate 1-phosphotransferase (EC 2.7.2.13), no gene assigned. Rhea 17220; KEGG R00241; MetaNetX MNXR106438.
- L-Glutamyl 1-phosphate + NADPH => L-Glutamate1-semialdehyde + NADP + Phosphate in the cytosol. (S)-4-Amino-5-oxopentanoate:NADP+ 5-oxidoreductase (EC 1.2.1.41), no gene assigned. MetaNetX MNXR134428.
- 12-methyl-trans-tetra-dec-2-enoyl-ACP + H+ + NADH => 12-methyl-tetra-decanoyl-ACP + NAD in the cytosol. 12-methyl-trans-tetra-dec-2-enoyl-ACP:NAD+ oxidoreductase (A-specific) (EC 1.3.1.0), encoded by MXAN_6034. MetaNetX MNXR134934.
- 13-methyl-3-oxo-tetra-decanoyl-ACP + H+ + NADPH <=> 13-methyl-3-hydroxy-tetra-decanoyl-ACP + NADP in the cytosol. 13-methyl-3-oxo-tetra-decanoyl-ACP:NADP+ oxidoreductase (EC 1.1.1.0), encoded by MXAN_4770. MetaNetX MNXR134898.
- 8-methyl-3-oxo-nonanoyl-ACP + H+ + NADPH <=> 8-methyl-3-hydroxy-nonanoyl-ACP + NADP in the cytosol. 8-methyl-3-oxo-nonanoyl-ACP:NADP+ oxidoreductase (EC 1.1.1.0), encoded by MXAN_4770. MetaNetX MNXR134915.
- TTP + NAD <=> dTDP + H+ + NADP in the cytosol. NAD kinase (dTTP) (EC 2.7.1.23), encoded by MXAN_5363 and MXAN_6541. MetaNetX MNXR142368.
- Palmitoyllipoteichoic acid (n=24), linked, unsubstituted + 24 UDP-N-acetylglucosamine <=> Palmitoyllipoteichoic acid (n=24), linked, N-acetyl-D-glucosamine + 24 H+ + 24 UDP in the cytosol. palmitoyl-lipoteichoic acid synthesis (n=24), linked, N-acetylglucosamine substituted (EC 2.7.8.-), encoded by MXAN_2319 or MXAN_1043. MetaNetX MNXR136303.
- 2 2-Methylbutyryl-CoA + O2 => 2 Tiglyl-CoA + 2 H2O in the cytosol. (S)-2-methylbutanoyl-CoA:oxygen 2,3-oxidoreductase (EC 1.3.99.2), encoded by MXAN_3795 and MXAN_5921 and MXAN_3797. MetaNetX MNXR95309.
- ATP + CoA + fa4 + H+ => AMP + fa4coa + PPi in the cytosol. FACOAL150(anteiso) (EC 6.2.1.3), encoded by MXAN_6374 and MXAN_3518 and MXAN_2536 and MXAN_1573 and MXAN_0225 and MXAN_7148 and MXAN_1528 and MXAN_0216 and MXAN_2959. MetaNetX MNXR134816.
- fa4coa + Glycerol-3-phosphate => 1-anteisopentadecanoyl-sn-glycerol 3-phosphate + CoA in the cytosol. anteisopentadecanoyl-glycerol-3-phosphate O-acyltransferase (EC 2.3.1.15), encoded by MXAN_3288. MetaNetX MNXR136206.
- 1,2-Diisopentadecanoyl-sn-glycerol + ATP <=> 1,2-diisopentadecanoyl-sn-glycerol 3-phosphate + ADP in the cytosol. isopentadecanoyl-Diacylglycerol kinase (EC 2.7.1.107), encoded by MXAN_2813. MetaNetX MNXR136252.
- 1,2-diisopentadecanoyl-sn-glycerol 3-phosphate + CTP => CDP-1,2-diisopentadecanoylglycerol + PPi in the cytosol. isopentadecanoyl-phosphatidate cytidylyltransferase (EC 2.7.7.41), encoded by MXAN_2556. MetaNetX MNXR136219.
- CDP-1,2-diisopentadecanoylglycerol + Glycerol-3-phosphate <=> Diisopentadecanoylphosphatidylglycerophosphate + CMP in the cytosol. isopentadecanoyl-CDPdiacylglycerol:sn-glycerol-3-phosphate 3-phosphatidyltransferase (EC 2.7.8.5), encoded by MXAN_4626. MetaNetX MNXR136258.
- CDP-1,2-diisopentadecanoylglycerol + L-Serine <=> Diisopentadecanoylphosphatidylserine + CMP + 2 H+ in the cytosol. isopentadecanoyl-CDPdiacylglycerol-serine O-phosphatidyltransferase (EC 2.7.8.8), encoded by MXAN_1437 and MXAN_2907. MetaNetX MNXR136225.
- Diisopentadecanoylphosphatidylserine + 2 H+ => Diisopentadecanoylphosphatidylethanolamine + CO2 in the cytosol. isopentadecanoyl-phosphatidylserine decarboxylase (EC 4.1.1.65), encoded by MXAN_3724. MetaNetX MNXR136231.
- Anteisopentadecanoyllipoteichoic acid (n=24), linked, unsubstituted + 24 UDP-N-acetylglucosamine <=> Anteisopentadecanoyllipoteichoic acid (n=24), linked, N-acetyl-D-glucosamine + 24 H+ + 24 UDP in the cytosol. anteisopentadecanoyl-lipoteichoic acid synthesis (n=24), linked, N-acetylglucosamine substituted (EC 2.7.8.-), encoded by MXAN_2319 or MXAN_1043. MetaNetX MNXR136310.
- 8-methyl-trans-dec-2-enoyl-ACP + H+ + NADH => 8-methyl-decanoyl-ACP + NAD in the cytosol. 8-methyl-trans-dec-2-enoyl-ACP:NAD+ oxidoreductase (A-specific) (EC 1.3.1.0), encoded by MXAN_6034. MetaNetX MNXR134932.
- 14-methyl-trans-pentadec-2-enoyl-ACP + H+ + NADH => 14-methyl-pentadecanoyl-ACP + NAD in the cytosol. 14-methyl-trans-pentadec-2-enoyl-ACP:NAD+ oxidoreductase (A-specific) (EC 1.3.1.0), encoded by MXAN_6034. MetaNetX MNXR134947.
- 4-methyl-3-oxo-pentanoyl-ACP + H+ + NADPH <=> 4-methyl-3-hydroxy-pentanoyl-ACP + NADP in the cytosol. 4-methyl-3-oxo-pentanoyl-ACP:NADP+ oxidoreductase (EC 1.1.1.0), encoded by MXAN_4770. MetaNetX MNXR134907.
- 13-methyl-trans-tetra-dec-2-enoyl-ACP + H+ + NADH => 13-methyl-tetra-decanoyl-ACP + NAD in the cytosol. 13-methyl-trans-tetra-dec-2-enoyl-ACP:NAD+ oxidoreductase (A-specific) (EC 1.3.1.0), encoded by MXAN_6034. MetaNetX MNXR134940.
- 10-methyl-3-oxo-undecanoyl-ACP + H+ + NADPH <=> 10-methyl-3-hydroxy-undecanoyl-ACP + NADP in the cytosol. 10-methyl-3-oxo-undecanoyl-ACP:NADP+ oxidoreductase (EC 1.1.1.0), encoded by MXAN_4770. MetaNetX MNXR134919.
- 5-methyl-3-oxo-hexanoyl-ACP + H+ + NADPH <=> 5-methyl-3-hydroxy-hexanoyl-ACP + NADP in the cytosol. 5-methyl-3-oxo-hexanoyl-ACP:NADP+ oxidoreductase (EC 1.1.1.0), encoded by MXAN_4770. MetaNetX MNXR134882.
- 5-methyl-3-hydroxy-hexanoyl-ACP <=> 5-methyl-trans-hex-2-enoyl-ACP + H2O in the cytosol. 5-methyl-3-hydroxy-hexanoyl-ACP hydro-lyase (EC 4.2.1.0), encoded by MXAN_6393 and MXAN_4725 and MXAN_6397. MetaNetX MNXR134883.
- 5-methyl-trans-hex-2-enoyl-ACP + H+ + NADH => 5-methyl-hexanoyl-ACP + NAD in the cytosol. 5-methyl-trans-hex-2-enoyl-ACP:NAD+ oxidoreductase (A-specific) (EC 1.3.1.0), encoded by MXAN_6034. MetaNetX MNXR134936.
- Acetyl-CoA + Carboxybiotin-carboxyl-carrier protein => Holo-[carboxylase] + Malonyl-CoA in the cytosol. Acetyl-CoA:carbon-dioxide ligase (ADP-forming) (EC 6.4.1.2), encoded by MXAN_1113 and MXAN_2704 and MXAN_4039. Rhea 54731; KEGG R04386; MetaNetX MNXR95220.
- 17 H+ + Isobutyryl-CoA + 6 Malonyl-CoA + 12 NADPH <=> 6 CO2 + 7 CoA + fa6 + 8 H2O + 12 NADP in the cytosol. [b-ketoacyl synthetase (Iso-C16:0)], encoded by xx.
- 10-methyl-trans-undec-2-enoyl-ACP + H+ + NADH => 10-methyl-undecanoyl-ACP + NAD in the cytosol. 10-methyl-trans-undec-2-enoyl-ACP:NAD+ oxidoreductase (A-specific) (EC 1.3.1.0), encoded by MXAN_6034. MetaNetX MNXR134945.
- 6-methyl-trans-hept-2-enoyl-ACP + H+ + NADH => 6-methyl-heptanoyl-ACP + NAD in the cytosol. 6-methyl-trans-hept-2-enoyl-ACP:NAD+ oxidoreductase (A-specific) (EC 1.3.1.0), encoded by MXAN_6034. MetaNetX MNXR134943.
- Gly-Cys + H2O => L-Cysteine + Glycine in the cytosol. Gly-Cys aminopeptidase (EC 3.4.11.2), encoded by (MXAN_6714 and MXAN_7084) or MXAN_4963 or MXAN_6822 or MXAN_1160 or MXAN_1160. MetaNetX MNXR137157. Closed in the default model.
- 7-methyl-3-oxo-octanoyl-ACP + H+ + NADPH <=> 7-methyl-3-hydroxy-octanoyl-ACP + NADP in the cytosol. 7-methyl-3-oxo-octanoyl-ACP:NADP+ oxidoreductase (EC 1.1.1.0), encoded by MXAN_4770. MetaNetX MNXR134886.
- 7-methyl-3-hydroxy-octanoyl-ACP <=> 7-methyl-trans-oct-2-enoyl-ACP + H2O in the cytosol. 7-methyl-3-hydroxy-octanoyl-ACP hydro-lyase (EC 4.2.1.0), encoded by MXAN_6393 and MXAN_4725 and MXAN_6397. MetaNetX MNXR134887.
- Myristoyllipoteichoic acid (n=24), linked, unsubstituted + 24 UDP-glucose <=> Myristoyllipoteichoic acid (n=24), linked, glucose substituted + 24 H+ + 24 UDP in the cytosol. myristoyl-lipoteichoic acid synthesis (n=24), linked, glucose substituted (EC 2.4.1.52), encoded by MXAN_1030. MetaNetX MNXR136295.
- ATP + CoA + fa12 + H+ => AMP + fa12coa + PPi in the cytosol. FACOAL170(anteiso) (EC 6.2.1.3), encoded by MXAN_6374 and MXAN_3518 and MXAN_2536 and MXAN_1573 and MXAN_0225 and MXAN_7148 and MXAN_1528 and MXAN_0216 and MXAN_2959. MetaNetX MNXR134819.
- fa12coa + Glycerol-3-phosphate => 1-anteisoheptadecanoyl-sn-glycerol 3-phosphate + CoA in the cytosol. anteisoheptadecanoyl-glycerol-3-phosphate O-acyltransferase (EC 2.3.1.15), encoded by MXAN_3288. MetaNetX MNXR136203.
- 14-methyl-3-oxo-pentadecanoyl-ACP + H+ + NADPH <=> 14-methyl-3-hydroxy-pentadecanoyl-ACP + NADP in the cytosol. 14-methyl-3-oxo-pentadecanoyl-ACP:NADP+ oxidoreductase (EC 1.1.1.0), encoded by MXAN_4770. MetaNetX MNXR134927.
- GDP-L-rhamnose + NADP <=> GDP-4-oxo-L-rhamnose + H+ + NADPH in the cytosol. dTDP-6-deoxy-L-mannose:NADP+ 4-oxidoreductase (EC 1.1.1.133), encoded by MXAN_4612. MetaNetX MNXR134473.
- 6-methyl-3-oxo-octanoyl-ACP + H+ + NADPH <=> 6-methyl-3-hydroxy-octanoyl-ACP + NADP in the cytosol. 6-methyl-3-oxo-octanoyl-ACP:NADP+ oxidoreductase (EC 1.1.1.0), encoded by MXAN_4770. MetaNetX MNXR134861.
- 12-methyl-3-oxo-tetra-decanoyl-ACP + H+ + NADPH <=> 12-methyl-3-hydroxy-tetra-decanoyl-ACP + NADP in the cytosol. 12-methyl-3-oxo-tetra-decanoyl-ACP:NADP+ oxidoreductase (EC 1.1.1.0), encoded by MXAN_4770. MetaNetX MNXR134873.
- 1,2-Diisohexadecanoyl-sn-glycerol + ATP => 1,2-diisohexadecanoyl-sn-glycerol 3-phosphate + ADP in the cytosol. isohexadecanoyl-Diacylglycerol kinase (EC 2.7.1.107), encoded by MXAN_2813. MetaNetX MNXR136254.
- 1,2-diisohexadecanoyl-sn-glycerol 3-phosphate + CTP => CDP-1,2-diisohexadecanoylglycerol + PPi in the cytosol. isohexadecanoyl-phosphatidate cytidylyltransferase (EC 2.7.7.41), encoded by MXAN_2556. MetaNetX MNXR136221.
- CDP-1,2-diisohexadecanoylglycerol + L-Serine <=> Diisohexadecanoylphosphatidylserine + CMP + 2 H+ in the cytosol. isohexadecanoyl-CDPdiacylglycerol-serine O-phosphatidyltransferase (EC 2.7.8.8), encoded by MXAN_1437 and MXAN_2907. MetaNetX MNXR136227.
- Diisohexadecanoylphosphatidylserine + 2 H+ => Diisohexadecanoylphosphatidylethanolamine + CO2 in the cytosol. isohexadecanoyl-phosphatidylserine decarboxylase (EC 4.1.1.65), encoded by MXAN_3724. MetaNetX MNXR136233.
- CDP-1,2-diisohexadecanoylglycerol + Glycerol-3-phosphate <=> Diisohexadecanoylphosphatidylglycerophosphate + CMP in the cytosol. isohexadecanoyl-CDPdiacylglycerol:sn-glycerol-3-phosphate 3-phosphatidyltransferase (EC 2.7.8.5), encoded by MXAN_4626. MetaNetX MNXR136260.
- 14-methyl-3-oxo-hexa-decanoyl-ACP + H+ + NADPH <=> 14-methyl-3-hydroxy-hexa-decanoyl-ACP + NADP in the cytosol. 14-methyl-3-oxo-hexa-decanoyl-ACP:NADP+ oxidoreductase (EC 1.1.1.0), encoded by MXAN_4770. MetaNetX MNXR134877.
- 14-methyl-3-hydroxy-hexa-decanoyl-ACP <=> 14-methyl-trans-hexa-dec-2-enoyl-ACP + H2O in the cytosol. 14-methyl-3-hydroxy-hexa-decanoyl-ACP hydro-lyase (EC 4.2.1.0), encoded by MXAN_6393 and MXAN_4725 and MXAN_6397. MetaNetX MNXR134878.
- 14-methyl-trans-hexa-dec-2-enoyl-ACP + H+ + NADH => 14-methyl-hexa-decanoyl-ACP + NAD in the cytosol. 14-methyl-trans-hexa-dec-2-enoyl-ACP:NAD+ oxidoreductase (A-specific) (EC 1.3.1.0), encoded by MXAN_6034. MetaNetX MNXR134935.
- Prenol-45n teichoic acid + 45 UDP-glucose <=> Prenol-45n teichoic acid-glucose substituted + 45 H+ + 45 UDP in the cytosol. Poly(glycerol-phosphate) alpha-glucosyltransferase (EC 2.4.1.52), encoded by MXAN_1030. MetaNetX MNXR102559.
- H2O2 + H+ + NADH => 2 H2O + NAD in the cytosol. NADH:hydrogen-peroxide oxidoreductase (EC 1.11.1.1), encoded by MXAN_1564. Rhea 18512; KEGG R00090; MetaNetX MNXR101879.
- Decanoyl-CoA + NAD <=> (2E)-Decenoyl-CoA + H+ + NADH in the cytosol. acyl-CoA dehydrogenase (decanoyl-CoA), encoded by MXAN_3795 and MXAN_5921 and MXAN_3797. MetaNetX MNXR95312.